One subsystem of Stanieria-Cyanosphaera (paromita98/RECONSTRUCTION-OF-GENOME-SCALE-METABOLIC-MODEL), a genome-scale metabolic model of Stanieria cyanosphaera: 3 reactions and 1 gene.

reaction | equation | compartment | EC | gene rule | PMID
Uroporphyrinogen-III carboxy-lyase | 4 H+ + UroporphyrinogenIII -> 4 CO2 + CoproporphyrinogenIII | cytosol | 4.1.1.37 | NC_019748_1_2074116_2073103 | -
coproporphyrinogen-III:S-adenosyl-L-methionine oxidoreductase(decarboxylating) | 2 S-Adenosyl-L-methionine + CoproporphyrinogenIII -> 2 CO2 + 2 L-Methionine + ProtoporphyrinogenIX + 2 5'-Deoxyadenosine | cytosol | 1.3.98.3 | - | -
Uroporphyrinogen I carboxy-lyase | 4 H+ + UroporphyrinogenI -> 4 CO2 + CoproporphyrinogenI | cytosol | 4.1.1.37 | NC_019748_1_2074116_2073103 | -

Subsystem: heme b biosynthesis II (oxygen-independent)